filtered-Reactions.tbl (DriesClose/Validation-PaRMMoSaHN), a genome-scale metabolic model of an organism or community that the file does not name: subsystems with one or two reactions (part 1 of 4)

alkylnitronates degradation
- O2 + 2 2-Nitropropane → 2 H+ + 2 Nitrite + 2 Acetone in the cytosol. 2-Nitropropane:oxygen 2-oxidoreductase (EC 1.13.12.16, 1.13.11.32), encoded by EGBHEG_18880 or EGBHEG_25185.

lychnose and isolychnose biosynthesis
- 2 Melitose ⇌ Sucrose + 1F-alpha-D-Galactosylraffinose in the cytosol. raffinose:raffinose 1F-alpha-D-galactosyltransferase (EC 2.4.1.166), encoded by EGBHEG_18970.
- 2 Melitose ⇌ Sucrose + 3F-alpha-D-Galactosylraffinose in the cytosol. raffinose:raffinose 3F-alpha-D-galactosyltransferase (EC 2.4.1.166), encoded by EGBHEG_18970.

stellariose and mediose biosynthesis
- 2 Melitose ⇌ Sucrose + 1F-alpha-D-Galactosylraffinose in the cytosol. raffinose:raffinose 1F-alpha-D-galactosyltransferase (EC 2.4.1.166), encoded by EGBHEG_18970.
- 2 Melitose ⇌ Sucrose + 3F-alpha-D-Galactosylraffinose in the cytosol. raffinose:raffinose 3F-alpha-D-galactosyltransferase (EC 2.4.1.166), encoded by EGBHEG_18970.

dipyrromethane cofactor biosynthesis
- H2O + 4 Porphobilinogen → 4 NH3 + Hydroxymethylbilane in the cytosol. porphobilinogen:(4-[2-carboxyethyl]-3-[carboxymethyl]pyrrol-2-yl)methyltransferase (hydrolysing) (EC 2.5.1.61, 4.3.1.8), encoded by EGBHEG_20120.

oleandomycin activation/inactivation
- H2O + ATP → Phosphate + H+ + ADP in the cytosol. ATP phosphohydrolase (protein-secreting) (EC 7.1.2.2, 3.6.3.14), encoded by (EGBHEG_24755 and EGBHEG_24765) or EGBHEG_01705 or EGBHEG_01710 or EGBHEG_01925 or EGBHEG_01930 or EGBHEG_05205 or EGBHEG_05210 or EGBHEG_15100 or EGBHEG_17855 or EGBHEG_18725 or EGBHEG_19315.
- H2O [cytosol] + ATP [cytosol] + Puromycin [cytosol] → Phosphate [cytosol] + H+ [cytosol] + ADP [cytosol] + Puromycin [extracellular space]. xenobiotic-transporting ATPase (EC 7.6.2.2, 3.6.3.44), encoded by EGBHEG_01705 or EGBHEG_01710 or EGBHEG_01925 or EGBHEG_01930 or EGBHEG_05205 or EGBHEG_05210 or EGBHEG_15100 or EGBHEG_18725.

arsenate detoxification I
- H2O + ATP → Phosphate + H+ + ADP in the cytosol. ATP phosphohydrolase (protein-secreting) (EC 7.1.2.2, 3.6.3.14), encoded by (EGBHEG_24755 and EGBHEG_24765) or EGBHEG_01705 or EGBHEG_01710 or EGBHEG_01925 or EGBHEG_01930 or EGBHEG_05205 or EGBHEG_05210 or EGBHEG_15100 or EGBHEG_17855 or EGBHEG_18725 or EGBHEG_19315.
- H2O [cytosol] + ATP [cytosol] + Phosphate [extracellular space] → 2 Phosphate [cytosol] + H+ [cytosol] + ADP [cytosol]. phosphate-transporting ATPase (EC 3.6.3.27, 3.A.1.7.-, 7.3.2.1), encoded by EGBHEG_03140 or EGBHEG_07345 or EGBHEG_10440 or EGBHEG_17855 or EGBHEG_19315 or EGBHEG_25930.

PI-ABC-TRANS
- H2O + ATP → Phosphate + H+ + ADP in the cytosol. ATP phosphohydrolase (protein-secreting) (EC 7.1.2.2, 3.6.3.14), encoded by (EGBHEG_24755 and EGBHEG_24765) or EGBHEG_01705 or EGBHEG_01710 or EGBHEG_01925 or EGBHEG_01930 or EGBHEG_05205 or EGBHEG_05210 or EGBHEG_15100 or EGBHEG_17855 or EGBHEG_18725 or EGBHEG_19315.
- H2O [cytosol] + ATP [cytosol] + Phosphate [extracellular space] → 2 Phosphate [cytosol] + H+ [cytosol] + ADP [cytosol]. phosphate-transporting ATPase (EC 3.6.3.27, 3.A.1.7.-, 7.3.2.1), encoded by EGBHEG_03140 or EGBHEG_07345 or EGBHEG_10440 or EGBHEG_17855 or EGBHEG_19315 or EGBHEG_25930.

NA-F0F1ATPSYN
- H2O + ATP → Phosphate + H+ + ADP in the cytosol. ATP phosphohydrolase (protein-secreting) (EC 7.1.2.2, 3.6.3.14), encoded by (EGBHEG_24755 and EGBHEG_24765) or EGBHEG_01705 or EGBHEG_01710 or EGBHEG_01925 or EGBHEG_01930 or EGBHEG_05205 or EGBHEG_05210 or EGBHEG_15100 or EGBHEG_17855 or EGBHEG_18725 or EGBHEG_19315.
- Phosphate [cytosol] + H+ [cytosol] + ADP [cytosol] + 4 Na+ [extracellular space] → H2O [cytosol] + ATP [cytosol] + 4 Na+ [cytosol]. Na+ F1FO ATP synthase (EC 7.2.2.1, 3.6.3.15), encoded by EGBHEG_24755 and EGBHEG_24765.

L-glutamate biosynthesis IV
- NAD + 2 L-Glutamate ⇌ H+ + NADH + 2-Oxoglutarate + L-Glutamine in the cytosol. L-glutamate:NAD+ oxidoreductase (transaminating) (EC 1.4.1.14), encoded by (EGBHEG_00395 or EGBHEG_02130 or EGBHEG_10375 or EGBHEG_12370 or EGBHEG_13010 or EGBHEG_20880 or EGBHEG_26135) and EGBHEG_10370.

ascorbate recycling (cytosolic)
- 3 H+ + NADH + 2 Ascorbate radical → NAD + 2 L-Ascorbate in the cytosol. NADH:monodehydroascorbate oxidoreductase (EC 1.6.5.4), encoded by EGBHEG_02510.

L-glutamine degradation II
- H+ + 2-Oxoglutarate + L-Glutamine + NADPH → 2 L-Glutamate + NADP in the cytosol. L-Glutamate:NADP+ oxidoreductase (transaminating) (EC 1.4.1.13, 2.6.1.53), encoded by (EGBHEG_00395 or EGBHEG_02130 or EGBHEG_10375 or EGBHEG_20880 or EGBHEG_26135) and EGBHEG_10370.

coenzyme A biosynthesis II (eukaryotic)
- ATP + Dephospho-CoA → H+ + ADP + CoA in the cytosol. ATP:dephospho-CoA 3'-phosphotransferase (EC 2.7.1.24), encoded by EGBHEG_17135.
- H+ + (R)-4'-Phosphopantothenoyl-L-cysteine → CO2 + Phosphopantetheine in the cytosol. N-[(R)-4'-Phosphopantothenoyl]-L-cysteine carboxy-lyase (EC 4.1.1.36), encoded by EGBHEG_19380.

cyanate degradation
- H+ + H2CO3 ⇌ H2O + CO2 in the cytosol. carbonate hydro-lyase (carbon-dioxide-forming) (EC 4.2.1.1), encoded by EGBHEG_02485 and EGBHEG_02490 and EGBHEG_02515.

CO2 fixation into oxaloacetate (anaplerotic)
- H+ + H2CO3 ⇌ H2O + CO2 in the cytosol. carbonate hydro-lyase (carbon-dioxide-forming) (EC 4.2.1.1), encoded by EGBHEG_02485 and EGBHEG_02490 and EGBHEG_02515.

polyphosphate metabolism
- PPi + ATP ⇌ ADP + Triphosphate in the cytosol. polyphosphate kinase (EC 2.7.4.1), encoded by EGBHEG_03275.
- Phosphate + ATP → PPi + ADP in the cytosol. polyphosphate kinase (EC 2.7.4.1), encoded by EGBHEG_03275.

guadinomine B biosynthesis
- H2O + CO2 + NH3 + 2 ATP → Phosphate + 3 H+ + 2 ADP + Carbamoylphosphate in the cytosol. Carbon-dioxide:ammonia ligase (ADP-forming,carbamate-phosphorylating) (EC 6.3.4.16, 2.7.2.5), encoded by EGBHEG_23000.

flavin biosynthesis IV (mammalian)
- Riboflavin + ATP → H+ + ADP + FMN in the cytosol. ATP:riboflavin 5'-phosphotransferase (EC 2.7.1.26), encoded by EGBHEG_19700.
- ATP + FMN ⇌ PPi + FAD in the cytosol. ATP:FMN adenylyltransferase (EC 2.7.7.2), encoded by EGBHEG_19700.

ethylene biosynthesis I (plants)
- H2O + ATP + L-Methionine → PPi + Phosphate + H+ + S-Adenosyl-L-methionine in the cytosol. ATP:L-methionine S-adenosyltransferase (EC 2.5.1.6, 2.4.2.13), encoded by EGBHEG_24850.
- H2O + ATP + Selenomethionine → PPi + Phosphate + H+ + Se-Adenosylselenomethionine in the cytosol. ATP:L-selenomethione S-adenosyltransferase (EC 2.5.1.6, 2.4.2.13), encoded by EGBHEG_24850.

L-methionine degradation I (to L-homocysteine)
- H2O + ATP + L-Methionine → PPi + Phosphate + H+ + S-Adenosyl-L-methionine in the cytosol. ATP:L-methionine S-adenosyltransferase (EC 2.5.1.6, 2.4.2.13), encoded by EGBHEG_24850.
- H2O + ATP + Selenomethionine → PPi + Phosphate + H+ + Se-Adenosylselenomethionine in the cytosol. ATP:L-selenomethione S-adenosyltransferase (EC 2.5.1.6, 2.4.2.13), encoded by EGBHEG_24850.

S-adenosyl-L-methionine cycle II
- H2O + ATP + L-Methionine → PPi + Phosphate + H+ + S-Adenosyl-L-methionine in the cytosol. ATP:L-methionine S-adenosyltransferase (EC 2.5.1.6, 2.4.2.13), encoded by EGBHEG_24850.
- H2O + ATP + Selenomethionine → PPi + Phosphate + H+ + Se-Adenosylselenomethionine in the cytosol. ATP:L-selenomethione S-adenosyltransferase (EC 2.5.1.6, 2.4.2.13), encoded by EGBHEG_24850.

2'-deoxymugineic acid phytosiderophore biosynthesis
- H2O + ATP + L-Methionine → PPi + Phosphate + H+ + S-Adenosyl-L-methionine in the cytosol. ATP:L-methionine S-adenosyltransferase (EC 2.5.1.6, 2.4.2.13), encoded by EGBHEG_24850.
- H2O + ATP + Selenomethionine → PPi + Phosphate + H+ + Se-Adenosylselenomethionine in the cytosol. ATP:L-selenomethione S-adenosyltransferase (EC 2.5.1.6, 2.4.2.13), encoded by EGBHEG_24850.

S-adenosyl-L-methionine salvage I
- H2O + ATP + L-Methionine → PPi + Phosphate + H+ + S-Adenosyl-L-methionine in the cytosol. ATP:L-methionine S-adenosyltransferase (EC 2.5.1.6, 2.4.2.13), encoded by EGBHEG_24850.
- H2O + ATP + Selenomethionine → PPi + Phosphate + H+ + Se-Adenosylselenomethionine in the cytosol. ATP:L-selenomethione S-adenosyltransferase (EC 2.5.1.6, 2.4.2.13), encoded by EGBHEG_24850.

S-adenosyl-L-methionine biosynthesis
- H2O + ATP + L-Methionine → PPi + Phosphate + H+ + S-Adenosyl-L-methionine in the cytosol. ATP:L-methionine S-adenosyltransferase (EC 2.5.1.6, 2.4.2.13), encoded by EGBHEG_24850.
- H2O + ATP + Selenomethionine → PPi + Phosphate + H+ + Se-Adenosylselenomethionine in the cytosol. ATP:L-selenomethione S-adenosyltransferase (EC 2.5.1.6, 2.4.2.13), encoded by EGBHEG_24850.

PWY-6151-GS
- H2O + ATP + L-Methionine → PPi + Phosphate + H+ + S-Adenosyl-L-methionine in the cytosol. ATP:L-methionine S-adenosyltransferase (EC 2.5.1.6, 2.4.2.13), encoded by EGBHEG_24850.
- H2O + ATP + Selenomethionine → PPi + Phosphate + H+ + Se-Adenosylselenomethionine in the cytosol. ATP:L-selenomethione S-adenosyltransferase (EC 2.5.1.6, 2.4.2.13), encoded by EGBHEG_24850.

spermine biosynthesis
- H+ + S-Adenosyl-L-methionine → CO2 + S-Adenosylmethioninamine in the cytosol. S-adenosyl-L-methionine carboxy-lyase [(5-deoxy-5-adenosyl)(3-aminopropyl)methylsulfonium-forming] (EC 4.1.1.50), encoded by EGBHEG_09230.
- S-Adenosylmethioninamine + Spermidine ⇌ H+ + 5-Methylthioadenosine + Spermine in the cytosol. S-adenosylmethioninamine:spermidine 3-aminopropyltransferase (EC 2.5.1.16), encoded by EGBHEG_09240.

aminopropylcadaverine biosynthesis
- H+ + S-Adenosyl-L-methionine → CO2 + S-Adenosylmethioninamine in the cytosol. S-adenosyl-L-methionine carboxy-lyase [(5-deoxy-5-adenosyl)(3-aminopropyl)methylsulfonium-forming] (EC 4.1.1.50), encoded by EGBHEG_09230.

spermidine biosynthesis III
- H+ + S-Adenosyl-L-methionine → CO2 + S-Adenosylmethioninamine in the cytosol. S-adenosyl-L-methionine carboxy-lyase [(5-deoxy-5-adenosyl)(3-aminopropyl)methylsulfonium-forming] (EC 4.1.1.50), encoded by EGBHEG_09230.

PWY-5386-1
- 2 Cytochrome c3+ + D-Lactate → 2 H+ + Pyruvate + 2 Cytochrome c2+ in the cytosol. (R)-Lactate:ferricytochrome-c 2-oxidoreductase (EC 1.1.2.4), encoded by EGBHEG_05730 or EGBHEG_23600.
- (R)-S-Lactoylglutathione ⇌ 2-Oxopropanal + GSH in the cytosol. (R)-S-Lactoylglutathione methylglyoxal-lyase (isomerizing) (EC 4.4.1.5), no gene assigned.

L-lactaldehyde degradation (aerobic)
- H2O + NAD + 2-Oxopropanal → 2 H+ + Pyruvate + NADH in the cytosol. Pyruvaldehyde:NAD+ oxidoreductase (EC 1.2.1.22), encoded by EGBHEG_04120 or EGBHEG_26430 or EGBHEG_26450.
- H2O + NAD + L-Lactaldehyde → 2 H+ + NADH + L-Lactate in the cytosol. (S)-lactaldehyde:NAD+ oxidoreductase (EC 1.2.1.21), encoded by EGBHEG_04120 or EGBHEG_26430 or EGBHEG_26450.

lactate biosynthesis (archaea)
- H2O + NAD + 2-Oxopropanal → 2 H+ + Pyruvate + NADH in the cytosol. Pyruvaldehyde:NAD+ oxidoreductase (EC 1.2.1.22), encoded by EGBHEG_04120 or EGBHEG_26430 or EGBHEG_26450.
- H2O + NAD + L-Lactaldehyde → 2 H+ + NADH + L-Lactate in the cytosol. (S)-lactaldehyde:NAD+ oxidoreductase (EC 1.2.1.21), encoded by EGBHEG_04120 or EGBHEG_26430 or EGBHEG_26450.

L-rhamnose degradation II
- H2O + NAD + 2-Oxopropanal → 2 H+ + Pyruvate + NADH in the cytosol. Pyruvaldehyde:NAD+ oxidoreductase (EC 1.2.1.22), encoded by EGBHEG_04120 or EGBHEG_26430 or EGBHEG_26450.
- H2O + NAD + L-Lactaldehyde → 2 H+ + NADH + L-Lactate in the cytosol. (S)-lactaldehyde:NAD+ oxidoreductase (EC 1.2.1.21), encoded by EGBHEG_04120 or EGBHEG_26430 or EGBHEG_26450.

hypoglycin biosynthesis
- L-Serine → Pyruvate + NH3 in the cytosol. L-serine ammonia-lyase (EC 4.3.1.17, 4.2.1.13), encoded by EGBHEG_21715.
- L-Threonine → NH3 + 2-Oxobutyrate in the cytosol. L-threonine ammonia-lyase (2-oxobutanoate-forming) (EC 4.3.1.19, 4.2.1.16), encoded by EGBHEG_21715.

L-threonine degradation V
- L-Serine → Pyruvate + NH3 in the cytosol. L-serine ammonia-lyase (EC 4.3.1.17, 4.2.1.13), encoded by EGBHEG_21715.
- L-Threonine → NH3 + 2-Oxobutyrate in the cytosol. L-threonine ammonia-lyase (2-oxobutanoate-forming) (EC 4.3.1.19, 4.2.1.16), encoded by EGBHEG_21715.

ketolysis
- 2 Acetyl-CoA ⇌ CoA + Acetoacetyl-CoA in the cytosol. Acetyl-CoA:acetyl-CoA C-acetyltransferase (EC 2.3.1.16, 2.3.1.9), encoded by EGBHEG_13825 or EGBHEG_24725.
- Acetyl-CoA + Butyryl-CoA ⇌ CoA + 3-Oxohexanoyl-CoA in the cytosol. butanoyl-CoA:acetyl-CoA C-butanoyltransferase (EC 2.3.1.9, 2.3.1.16), encoded by EGBHEG_13825 or EGBHEG_24725.

mevalonate pathway II (archaea)
- 2 Acetyl-CoA ⇌ CoA + Acetoacetyl-CoA in the cytosol. Acetyl-CoA:acetyl-CoA C-acetyltransferase (EC 2.3.1.16, 2.3.1.9), encoded by EGBHEG_13825 or EGBHEG_24725.
- Acetyl-CoA + Butyryl-CoA ⇌ CoA + 3-Oxohexanoyl-CoA in the cytosol. butanoyl-CoA:acetyl-CoA C-butanoyltransferase (EC 2.3.1.9, 2.3.1.16), encoded by EGBHEG_13825 or EGBHEG_24725.

ketogenesis
- 2 Acetyl-CoA ⇌ CoA + Acetoacetyl-CoA in the cytosol. Acetyl-CoA:acetyl-CoA C-acetyltransferase (EC 2.3.1.16, 2.3.1.9), encoded by EGBHEG_13825 or EGBHEG_24725.
- Acetyl-CoA + Butyryl-CoA ⇌ CoA + 3-Oxohexanoyl-CoA in the cytosol. butanoyl-CoA:acetyl-CoA C-butanoyltransferase (EC 2.3.1.9, 2.3.1.16), encoded by EGBHEG_13825 or EGBHEG_24725.

isoprene biosynthesis II (engineered)
- 2 Acetyl-CoA ⇌ CoA + Acetoacetyl-CoA in the cytosol. Acetyl-CoA:acetyl-CoA C-acetyltransferase (EC 2.3.1.16, 2.3.1.9), encoded by EGBHEG_13825 or EGBHEG_24725.
- Acetyl-CoA + Butyryl-CoA ⇌ CoA + 3-Oxohexanoyl-CoA in the cytosol. butanoyl-CoA:acetyl-CoA C-butanoyltransferase (EC 2.3.1.9, 2.3.1.16), encoded by EGBHEG_13825 or EGBHEG_24725.

mevalonate pathway III (archaea)
- 2 Acetyl-CoA ⇌ CoA + Acetoacetyl-CoA in the cytosol. Acetyl-CoA:acetyl-CoA C-acetyltransferase (EC 2.3.1.16, 2.3.1.9), encoded by EGBHEG_13825 or EGBHEG_24725.
- Acetyl-CoA + Butyryl-CoA ⇌ CoA + 3-Oxohexanoyl-CoA in the cytosol. butanoyl-CoA:acetyl-CoA C-butanoyltransferase (EC 2.3.1.9, 2.3.1.16), encoded by EGBHEG_13825 or EGBHEG_24725.

2-deoxy-D-ribose degradation II
- 2 Acetyl-CoA ⇌ CoA + Acetoacetyl-CoA in the cytosol. Acetyl-CoA:acetyl-CoA C-acetyltransferase (EC 2.3.1.16, 2.3.1.9), encoded by EGBHEG_13825 or EGBHEG_24725.
- Acetyl-CoA + Butyryl-CoA ⇌ CoA + 3-Oxohexanoyl-CoA in the cytosol. butanoyl-CoA:acetyl-CoA C-butanoyltransferase (EC 2.3.1.9, 2.3.1.16), encoded by EGBHEG_13825 or EGBHEG_24725.

mevalonate pathway IV (archaea)
- 2 Acetyl-CoA ⇌ CoA + Acetoacetyl-CoA in the cytosol. Acetyl-CoA:acetyl-CoA C-acetyltransferase (EC 2.3.1.16, 2.3.1.9), encoded by EGBHEG_13825 or EGBHEG_24725.
- Acetyl-CoA + Butyryl-CoA ⇌ CoA + 3-Oxohexanoyl-CoA in the cytosol. butanoyl-CoA:acetyl-CoA C-butanoyltransferase (EC 2.3.1.9, 2.3.1.16), encoded by EGBHEG_13825 or EGBHEG_24725.

mevalonate pathway I
- 2 Acetyl-CoA ⇌ CoA + Acetoacetyl-CoA in the cytosol. Acetyl-CoA:acetyl-CoA C-acetyltransferase (EC 2.3.1.16, 2.3.1.9), encoded by EGBHEG_13825 or EGBHEG_24725.
- Acetyl-CoA + Butyryl-CoA ⇌ CoA + 3-Oxohexanoyl-CoA in the cytosol. butanoyl-CoA:acetyl-CoA C-butanoyltransferase (EC 2.3.1.9, 2.3.1.16), encoded by EGBHEG_13825 or EGBHEG_24725.

L-glutamate biosynthesis III
- H2O + L-Glutamate + NADP ⇌ H+ + NH3 + 2-Oxoglutarate + NADPH in the cytosol. L-Glutamate:NADP+ oxidoreductase (deaminating) (EC 1.4.1.4), encoded by (EGBHEG_00395 or EGBHEG_02130 or EGBHEG_10375 or EGBHEG_20880 or EGBHEG_26135) and EGBHEG_10370.

5-oxo-L-proline metabolism
- 2 H2O + ATP + 5-Oxoproline → Phosphate + H+ + ADP + L-Glutamate in the cytosol. 5-oxo-L-proline amidohydrolase (ATP-hydrolysing) (EC 3.5.2.9), encoded by EGBHEG_05635.

glutaminyl-tRNAgln biosynthesis via transamidation
- H2O + L-Glutamine → NH3 + L-Glutamate in the cytosol. L-Glutamine amidohydrolase (EC 3.5.1.38, 3.5.1.2), encoded by EGBHEG_11540 and EGBHEG_20295.
- H2O + D-Glutamine → NH3 + D-Glutamate in the cytosol. D-Glutamine amidohydrolase (EC 3.5.1.38, 3.5.1.2), encoded by EGBHEG_11540 and EGBHEG_20295.

L-glutamine degradation I
- H2O + L-Glutamine → NH3 + L-Glutamate in the cytosol. L-Glutamine amidohydrolase (EC 3.5.1.38, 3.5.1.2), encoded by EGBHEG_11540 and EGBHEG_20295.
- H2O + D-Glutamine → NH3 + D-Glutamate in the cytosol. D-Glutamine amidohydrolase (EC 3.5.1.38, 3.5.1.2), encoded by EGBHEG_11540 and EGBHEG_20295.

L-glutamate biosynthesis I
- H2O + L-Glutamine → NH3 + L-Glutamate in the cytosol. L-Glutamine amidohydrolase (EC 3.5.1.38, 3.5.1.2), encoded by EGBHEG_11540 and EGBHEG_20295.
- H2O + D-Glutamine → NH3 + D-Glutamate in the cytosol. D-Glutamine amidohydrolase (EC 3.5.1.38, 3.5.1.2), encoded by EGBHEG_11540 and EGBHEG_20295.

D-galactarate degradation II
- H2O + NADP + 2,5-Dioxopentanoate ⇌ 2 H+ + 2-Oxoglutarate + NADPH in the cytosol. 2,5-dioxopentanoate:NADP+ 5-oxidoreductase (EC 1.2.1.26), encoded by EGBHEG_04120 or EGBHEG_26430 or EGBHEG_26450.
- D-Mucic acid → H2O + 5-Dehydro-4-deoxy-D-glucarate in the cytosol. galactarate hydro-lyase (5-dehydro-4-deoxy-D-glucarate-forming) (EC 4.2.1.42), encoded by EGBHEG_00440.

trans-4-hydroxy-L-proline degradation II
- H2O + NADP + 2,5-Dioxopentanoate ⇌ 2 H+ + 2-Oxoglutarate + NADPH in the cytosol. 2,5-dioxopentanoate:NADP+ 5-oxidoreductase (EC 1.2.1.26), encoded by EGBHEG_04120 or EGBHEG_26430 or EGBHEG_26450.

L-arabinose degradation III
- H2O + NADP + 2,5-Dioxopentanoate ⇌ 2 H+ + 2-Oxoglutarate + NADPH in the cytosol. 2,5-dioxopentanoate:NADP+ 5-oxidoreductase (EC 1.2.1.26), encoded by EGBHEG_04120 or EGBHEG_26430 or EGBHEG_26450.
- L-Arabinonate → H2O + 2-Dehydro-3-deoxy-L-pentonate in the cytosol. L-Arabinonate hydro-lyase (EC 4.2.1.25), encoded by EGBHEG_10775 or EGBHEG_10935 or EGBHEG_21435.

D-arabinose degradation III
- H2O + NADP + 2,5-Dioxopentanoate ⇌ 2 H+ + 2-Oxoglutarate + NADPH in the cytosol. 2,5-dioxopentanoate:NADP+ 5-oxidoreductase (EC 1.2.1.26), encoded by EGBHEG_04120 or EGBHEG_26430 or EGBHEG_26450.

D-galacturonate degradation II
- H2O + NADP + 2,5-Dioxopentanoate ⇌ 2 H+ + 2-Oxoglutarate + NADPH in the cytosol. 2,5-dioxopentanoate:NADP+ 5-oxidoreductase (EC 1.2.1.26), encoded by EGBHEG_04120 or EGBHEG_26430 or EGBHEG_26450.

D-glucarate degradation II
- H2O + NADP + 2,5-Dioxopentanoate ⇌ 2 H+ + 2-Oxoglutarate + NADPH in the cytosol. 2,5-dioxopentanoate:NADP+ 5-oxidoreductase (EC 1.2.1.26), encoded by EGBHEG_04120 or EGBHEG_26430 or EGBHEG_26450.

D-glucuronate degradation II
- H2O + NADP + 2,5-Dioxopentanoate ⇌ 2 H+ + 2-Oxoglutarate + NADPH in the cytosol. 2,5-dioxopentanoate:NADP+ 5-oxidoreductase (EC 1.2.1.26), encoded by EGBHEG_04120 or EGBHEG_26430 or EGBHEG_26450.

D-xylose degradation III
- H2O + NADP + 2,5-Dioxopentanoate ⇌ 2 H+ + 2-Oxoglutarate + NADPH in the cytosol. 2,5-dioxopentanoate:NADP+ 5-oxidoreductase (EC 1.2.1.26), encoded by EGBHEG_04120 or EGBHEG_26430 or EGBHEG_26450.
- D-Xylonate → H2O + 2-Dehydro-3-deoxy-D-xylonate in the cytosol. D-Xylonate hydro-lyase (EC 4.2.1.82), encoded by EGBHEG_10775 or EGBHEG_10935 or EGBHEG_21435.

L-lyxonate degradation
- H2O + NADP + 2,5-Dioxopentanoate ⇌ 2 H+ + 2-Oxoglutarate + NADPH in the cytosol. 2,5-dioxopentanoate:NADP+ 5-oxidoreductase (EC 1.2.1.26), encoded by EGBHEG_04120 or EGBHEG_26430 or EGBHEG_26450.

D-xylose degradation V
- H2O + NADP + 2,5-Dioxopentanoate ⇌ 2 H+ + 2-Oxoglutarate + NADPH in the cytosol. 2,5-dioxopentanoate:NADP+ 5-oxidoreductase (EC 1.2.1.26), encoded by EGBHEG_04120 or EGBHEG_26430 or EGBHEG_26450.
- D-Xylonate → H2O + 2-Dehydro-3-deoxy-D-xylonate in the cytosol. D-Xylonate hydro-lyase (EC 4.2.1.82), encoded by EGBHEG_10775 or EGBHEG_10935 or EGBHEG_21435.

L-lysine biosynthesis IV
- H+ + CoA + Homocitrate ⇌ H2O + 2-Oxoglutarate + Acetyl-CoA in the cytosol. acetyl-CoA:2-oxoglutarate C-acetyltransferase (thioester-hydrolysing, carboxymethyl forming) (EC 2.3.3.14, 4.1.3.21), encoded by EGBHEG_01335 or EGBHEG_22810.
- Homoisocitrate ⇌ H2O + cis-Homoaconitate in the cytosol. Homoisocitrate hydro-lyase (EC 4.2.1.36), encoded by EGBHEG_22805 or EGBHEG_23950.

coenzyme B biosynthesis
- H+ + CoA + Homocitrate ⇌ H2O + 2-Oxoglutarate + Acetyl-CoA in the cytosol. acetyl-CoA:2-oxoglutarate C-acetyltransferase (thioester-hydrolysing, carboxymethyl forming) (EC 2.3.3.14, 4.1.3.21), encoded by EGBHEG_01335 or EGBHEG_22810.
- Homoisocitrate ⇌ H2O + cis-Homoaconitate in the cytosol. Homoisocitrate hydro-lyase (EC 4.2.1.36), encoded by EGBHEG_22805 or EGBHEG_23950.

L-lysine biosynthesis V
- H+ + CoA + Homocitrate ⇌ H2O + 2-Oxoglutarate + Acetyl-CoA in the cytosol. acetyl-CoA:2-oxoglutarate C-acetyltransferase (thioester-hydrolysing, carboxymethyl forming) (EC 2.3.3.14, 4.1.3.21), encoded by EGBHEG_01335 or EGBHEG_22810.
- Homoisocitrate ⇌ H2O + cis-Homoaconitate in the cytosol. Homoisocitrate hydro-lyase (EC 4.2.1.36), encoded by EGBHEG_22805 or EGBHEG_23950.

FeMo cofactor biosynthesis
- H+ + CoA + Homocitrate ⇌ H2O + 2-Oxoglutarate + Acetyl-CoA in the cytosol. acetyl-CoA:2-oxoglutarate C-acetyltransferase (thioester-hydrolysing, carboxymethyl forming) (EC 2.3.3.14, 4.1.3.21), encoded by EGBHEG_01335 or EGBHEG_22810.

oxalate degradation IV
- 2 H+ + O2 + Oxalate → 2 CO2 + H2O2 in the cytosol. oxalate:oxygen oxidoreductase (EC 1.2.3.4), encoded by EGBHEG_24765.

ethylene biosynthesis III (microbes)
- 2 H+ + 2 O2- → H2O2 + O2 in the cytosol. Superoxide:superoxide oxidoreductase (EC 1.15.1.1), encoded by EGBHEG_00525 or EGBHEG_21420.

UDP-alpha-D-glucuronate biosynthesis (from UDP-glucose)
- H2O + 2 NAD + UDP-glucose ⇌ 3 H+ + 2 NADH + UDPglucuronate in the cytosol. UDP-glucose:NAD+ 6-oxidoreductase (EC 1.1.1.22), encoded by EGBHEG_07430 or EGBHEG_19005.

teichuronic acid biosynthesis (B. subtilis 168)
- H2O + 2 NAD + UDP-glucose ⇌ 3 H+ + 2 NADH + UDPglucuronate in the cytosol. UDP-glucose:NAD+ 6-oxidoreductase (EC 1.1.1.22), encoded by EGBHEG_07430 or EGBHEG_19005.

acetate and ATP formation from acetyl-CoA I
- ATP + Acetate ⇌ ADP + Acetylphosphate in the cytosol. ATP:acetate phosphotransferase (EC 2.7.2.1), encoded by EGBHEG_19490.

pyruvate fermentation to acetate II
- ATP + Acetate ⇌ ADP + Acetylphosphate in the cytosol. ATP:acetate phosphotransferase (EC 2.7.2.1), encoded by EGBHEG_19490.

glycine degradation (Stickland reaction)
- ATP + Acetate ⇌ ADP + Acetylphosphate in the cytosol. ATP:acetate phosphotransferase (EC 2.7.2.1), encoded by EGBHEG_19490.

dZTP biosynthesis
- H+ + ATP + GMP ⇌ ADP + GDP in the cytosol. ATP:GMP phosphotransferase (EC 2.7.4.8), encoded by EGBHEG_19370.
- H+ + ATP + dGMP ⇌ ADP + dGDP in the cytosol. ATP:(d)GMP phosphotransferase (EC 2.7.4.8), encoded by EGBHEG_19370.

glycine biosynthesis III
- Glyoxalate + L-Alanine → Pyruvate + Glycine in the cytosol. L-Alanine:glyoxylate aminotransferase (EC 2.6.1.44), encoded by EGBHEG_26590.

L-alanine degradation I
- L-Alanine ⇌ D-Alanine in the cytosol. alanine racemase (EC 5.1.1.10, 5.1.1.1), encoded by EGBHEG_05020 or EGBHEG_10845.

ansatrienin biosynthesis
- L-Alanine ⇌ D-Alanine in the cytosol. alanine racemase (EC 5.1.1.10, 5.1.1.1), encoded by EGBHEG_05020 or EGBHEG_10845.

PWY-8072
- L-Alanine ⇌ D-Alanine in the cytosol. alanine racemase (EC 5.1.1.10, 5.1.1.1), encoded by EGBHEG_05020 or EGBHEG_10845.

UDP-2,3-diacetamido-2,3-dideoxy-alpha-D-mannuronate biosynthesis
- H2O + 2 NAD + UDP-N-acetylglucosamine ⇌ 3 H+ + 2 NADH + UDP-N-acetyl-D-glucosaminouronate in the cytosol. UDP-N-acetyl-D-glucosamine:NAD+ 6-oxidoreductase (EC 1.1.1.136), encoded by EGBHEG_06705.

UDP-N-acetyl-alpha-D-galactosaminuronate biosynthesis
- H2O + 2 NAD + UDP-N-acetylglucosamine ⇌ 3 H+ + 2 NADH + UDP-N-acetyl-D-glucosaminouronate in the cytosol. UDP-N-acetyl-D-glucosamine:NAD+ 6-oxidoreductase (EC 1.1.1.136), encoded by EGBHEG_06705.

6-hydroxymethyl-dihydropterin diphosphate biosynthesis III (Chlamydia)
- 3 H2O + GTP → PPi + 3 H+ + Formate + 2,5-Diamino-6-(5'-phosphoribosylamino)-4-pyrimidineone in the cytosol. GTP 7,8-8,9-dihydrolase (diphosphate-forming) (EC 3.5.4.25), encoded by EGBHEG_19800.

L-asparagine degradation I
- H2O + L-Asparagine → NH3 + L-Aspartate in the cytosol. L-Asparagine amidohydrolase (EC 3.5.1.1), encoded by EGBHEG_03145.

PWY-8402
- H2O + L-Asparagine → NH3 + L-Aspartate in the cytosol. L-Asparagine amidohydrolase (EC 3.5.1.1), encoded by EGBHEG_03145.

PWY-8419
- L-Aspartate → NH3 + Fumarate in the cytosol. L-Aspartate ammonia-lyase (EC 4.3.1.1), encoded by EGBHEG_02865 or EGBHEG_15415 or EGBHEG_15620.

dissimilatory sulfate reduction I (to hydrogen sufide))
- ATP + Sulfate ⇌ PPi + APS in the cytosol. ATP:sulfate adenylyltransferase (EC 2.7.7.4), encoded by EGBHEG_10455 and EGBHEG_10460.
- ATP + Selenate → PPi + H+ + Adenylylselenate in the cytosol. ATP:selenate adenylyltransferase (EC 2.7.7.4), encoded by EGBHEG_10455 and EGBHEG_10460.

sulfite oxidation III
- ATP + Sulfate ⇌ PPi + APS in the cytosol. ATP:sulfate adenylyltransferase (EC 2.7.7.4), encoded by EGBHEG_10455 and EGBHEG_10460.
- ATP + Selenate → PPi + H+ + Adenylylselenate in the cytosol. ATP:selenate adenylyltransferase (EC 2.7.7.4), encoded by EGBHEG_10455 and EGBHEG_10460.

sulfate activation for sulfonation
- ATP + Sulfate ⇌ PPi + APS in the cytosol. ATP:sulfate adenylyltransferase (EC 2.7.7.4), encoded by EGBHEG_10455 and EGBHEG_10460.
- ATP + Selenate → PPi + H+ + Adenylylselenate in the cytosol. ATP:selenate adenylyltransferase (EC 2.7.7.4), encoded by EGBHEG_10455 and EGBHEG_10460.

selenate reduction
- ATP + Sulfate ⇌ PPi + APS in the cytosol. ATP:sulfate adenylyltransferase (EC 2.7.7.4), encoded by EGBHEG_10455 and EGBHEG_10460.
- ATP + Selenate → PPi + H+ + Adenylylselenate in the cytosol. ATP:selenate adenylyltransferase (EC 2.7.7.4), encoded by EGBHEG_10455 and EGBHEG_10460.

roseoflavin biosynthesis
- Riboflavin + ATP → H+ + ADP + FMN in the cytosol. ATP:riboflavin 5'-phosphotransferase (EC 2.7.1.26), encoded by EGBHEG_19700.

L-arginine degradation X (arginine monooxygenase pathway)
- O2 + L-Arginine → H2O + CO2 + 4-Guanidinobutanamide in the cytosol. L-Arginine:oxygen 2-oxidoreductase (decarboxylating) (EC 1.13.12.1), encoded by EGBHEG_09235 or EGBHEG_09240.

UTP and CTP dephosphorylation II
- NH3 + ATP + UTP → Phosphate + 2 H+ + ADP + CTP in the cytosol. UTP:ammonia ligase(ADP-forming) (EC 6.3.4.2), encoded by EGBHEG_24660.
- H2O + ATP + L-Glutamine + UTP → Phosphate + 2 H+ + ADP + L-Glutamate + CTP in the cytosol. UTP:L-glutamine amido-ligase (ADP-forming) (EC 6.3.4.2), encoded by EGBHEG_24660.

L-serine biosynthesis II
- Pyruvate + L-Serine ⇌ L-Alanine + Hydroxypyruvate in the cytosol. L-Serine:pyruvate aminotransferase (EC 2.6.1.51), encoded by EGBHEG_26590.

formaldehyde oxidation IV (thiol-independent)
- H2O + NAD + Formaldehyde → 2 H+ + NADH + Formate in the cytosol. Formaldehyde:NAD+ oxidoreductase (EC 1.2.1.46), encoded by EGBHEG_04120 or EGBHEG_26430 or EGBHEG_26450.

(S)-reticuline biosynthesis I
- 2-Oxoglutarate + L-Tryptophan ⇌ L-Glutamate + Indolepyruvate in the cytosol. L-Tryptophan:2-oxoglutarate aminotransferase (EC 2.6.1.1, 2.6.1.57, 2.6.1.27), encoded by EGBHEG_09735 or EGBHEG_10665.
- 2-Oxoglutarate + 5-Hydroxy-L-tryptophan ⇌ L-Glutamate + 5-Hydroxyindolepyruvate in the cytosol. 5-Hydroxy-L-tryptophan:2-oxoglutarate aminotransferase (EC 2.6.1.1, 2.6.1.57, 2.6.1.27), encoded by EGBHEG_09735 or EGBHEG_10665.

rosmarinic acid biosynthesis I
- 2-Oxoglutarate + L-Tryptophan ⇌ L-Glutamate + Indolepyruvate in the cytosol. L-Tryptophan:2-oxoglutarate aminotransferase (EC 2.6.1.1, 2.6.1.57, 2.6.1.27), encoded by EGBHEG_09735 or EGBHEG_10665.
- 2-Oxoglutarate + 5-Hydroxy-L-tryptophan ⇌ L-Glutamate + 5-Hydroxyindolepyruvate in the cytosol. 5-Hydroxy-L-tryptophan:2-oxoglutarate aminotransferase (EC 2.6.1.1, 2.6.1.57, 2.6.1.27), encoded by EGBHEG_09735 or EGBHEG_10665.

L-tryptophan degradation VIII (to tryptophol)
- 2-Oxoglutarate + L-Tryptophan ⇌ L-Glutamate + Indolepyruvate in the cytosol. L-Tryptophan:2-oxoglutarate aminotransferase (EC 2.6.1.1, 2.6.1.57, 2.6.1.27), encoded by EGBHEG_09735 or EGBHEG_10665.
- 2-Oxoglutarate + 5-Hydroxy-L-tryptophan ⇌ L-Glutamate + 5-Hydroxyindolepyruvate in the cytosol. 5-Hydroxy-L-tryptophan:2-oxoglutarate aminotransferase (EC 2.6.1.1, 2.6.1.57, 2.6.1.27), encoded by EGBHEG_09735 or EGBHEG_10665.

L-tyrosine degradation II
- 2-Oxoglutarate + L-Tryptophan ⇌ L-Glutamate + Indolepyruvate in the cytosol. L-Tryptophan:2-oxoglutarate aminotransferase (EC 2.6.1.1, 2.6.1.57, 2.6.1.27), encoded by EGBHEG_09735 or EGBHEG_10665.
- 2-Oxoglutarate + 5-Hydroxy-L-tryptophan ⇌ L-Glutamate + 5-Hydroxyindolepyruvate in the cytosol. 5-Hydroxy-L-tryptophan:2-oxoglutarate aminotransferase (EC 2.6.1.1, 2.6.1.57, 2.6.1.27), encoded by EGBHEG_09735 or EGBHEG_10665.

indole-3-acetate biosynthesis II
- 2-Oxoglutarate + L-Tryptophan ⇌ L-Glutamate + Indolepyruvate in the cytosol. L-Tryptophan:2-oxoglutarate aminotransferase (EC 2.6.1.1, 2.6.1.57, 2.6.1.27), encoded by EGBHEG_09735 or EGBHEG_10665.
- 2-Oxoglutarate + 5-Hydroxy-L-tryptophan ⇌ L-Glutamate + 5-Hydroxyindolepyruvate in the cytosol. 5-Hydroxy-L-tryptophan:2-oxoglutarate aminotransferase (EC 2.6.1.1, 2.6.1.57, 2.6.1.27), encoded by EGBHEG_09735 or EGBHEG_10665.

4-hydroxyphenylpyruvate biosynthesis
- 2-Oxoglutarate + L-Tryptophan ⇌ L-Glutamate + Indolepyruvate in the cytosol. L-Tryptophan:2-oxoglutarate aminotransferase (EC 2.6.1.1, 2.6.1.57, 2.6.1.27), encoded by EGBHEG_09735 or EGBHEG_10665.
- 2-Oxoglutarate + 5-Hydroxy-L-tryptophan ⇌ L-Glutamate + 5-Hydroxyindolepyruvate in the cytosol. 5-Hydroxy-L-tryptophan:2-oxoglutarate aminotransferase (EC 2.6.1.1, 2.6.1.57, 2.6.1.27), encoded by EGBHEG_09735 or EGBHEG_10665.

atromentin biosynthesis
- 2-Oxoglutarate + L-Tryptophan ⇌ L-Glutamate + Indolepyruvate in the cytosol. L-Tryptophan:2-oxoglutarate aminotransferase (EC 2.6.1.1, 2.6.1.57, 2.6.1.27), encoded by EGBHEG_09735 or EGBHEG_10665.
- 2-Oxoglutarate + 5-Hydroxy-L-tryptophan ⇌ L-Glutamate + 5-Hydroxyindolepyruvate in the cytosol. 5-Hydroxy-L-tryptophan:2-oxoglutarate aminotransferase (EC 2.6.1.1, 2.6.1.57, 2.6.1.27), encoded by EGBHEG_09735 or EGBHEG_10665.

indole-3-acetate biosynthesis VI (bacteria)
- 2-Oxoglutarate + L-Tryptophan ⇌ L-Glutamate + Indolepyruvate in the cytosol. L-Tryptophan:2-oxoglutarate aminotransferase (EC 2.6.1.1, 2.6.1.57, 2.6.1.27), encoded by EGBHEG_09735 or EGBHEG_10665.
- 2-Oxoglutarate + 5-Hydroxy-L-tryptophan ⇌ L-Glutamate + 5-Hydroxyindolepyruvate in the cytosol. 5-Hydroxy-L-tryptophan:2-oxoglutarate aminotransferase (EC 2.6.1.1, 2.6.1.57, 2.6.1.27), encoded by EGBHEG_09735 or EGBHEG_10665.

L-tyrosine degradation I
- 2-Oxoglutarate + L-Tryptophan ⇌ L-Glutamate + Indolepyruvate in the cytosol. L-Tryptophan:2-oxoglutarate aminotransferase (EC 2.6.1.1, 2.6.1.57, 2.6.1.27), encoded by EGBHEG_09735 or EGBHEG_10665.
- 2-Oxoglutarate + 5-Hydroxy-L-tryptophan ⇌ L-Glutamate + 5-Hydroxyindolepyruvate in the cytosol. 5-Hydroxy-L-tryptophan:2-oxoglutarate aminotransferase (EC 2.6.1.1, 2.6.1.57, 2.6.1.27), encoded by EGBHEG_09735 or EGBHEG_10665.

L-tyrosine biosynthesis I
- 2-Oxoglutarate + L-Tryptophan ⇌ L-Glutamate + Indolepyruvate in the cytosol. L-Tryptophan:2-oxoglutarate aminotransferase (EC 2.6.1.1, 2.6.1.57, 2.6.1.27), encoded by EGBHEG_09735 or EGBHEG_10665.
- 2-Oxoglutarate + 5-Hydroxy-L-tryptophan ⇌ L-Glutamate + 5-Hydroxyindolepyruvate in the cytosol. 5-Hydroxy-L-tryptophan:2-oxoglutarate aminotransferase (EC 2.6.1.1, 2.6.1.57, 2.6.1.27), encoded by EGBHEG_09735 or EGBHEG_10665.

L-histidine degradation V
- NAD + L-Lactate ⇌ H+ + Pyruvate + NADH in the cytosol. (S)-Lactate:NAD+ oxidoreductase (EC 1.1.1.27), encoded by EGBHEG_05185 or EGBHEG_11055 or EGBHEG_18560.
- NAD + 3-Mercaptolactate ⇌ H+ + NADH + Mercaptopyruvate in the cytosol. 3-Mercaptolactate:NAD+ oxidoreductase (EC 1.1.1.27), encoded by EGBHEG_05185 or EGBHEG_11055 or EGBHEG_18560.